Cardiolipin Biosynthesis CL(18:2(9Z,12Z)/18:0/16:0/22:5(7Z,10Z,13Z,16Z,19Z)) (SMP0657128)

Organism: Rattus norvegicus
Category: Metabolite Pathway / Metabolic
Propagated by homology from SMP0217227

Summary:
Cardiolipin (CL) is an important component of the inner mitochondrial membrane where it constitutes about 20% of the total lipid composition. It is essential for the optimal function of numerous enzymes that are involved in mitochondrial energy metabolism (Wikipedia). Cardiolipin biosynthesis occurs mainly in the mitochondria, but there also exists an alternative synthesis route for CDP-diacylglycerol that takes place in the endoplasmic reticulum. This second route may supplement this pathway. All membrane-localized enzymes are coloured dark green in the image. First, dihydroxyacetone phosphate (or glycerone phosphate) from glycolysis is used by the cytosolic enzyme glycerol-3-phosphate dehydrogenase [NAD(+)] to synthesize sn-glycerol 3-phosphate. Second, the mitochondrial outer membrane enzyme glycerol-3-phosphate acyltransferase esterifies an acyl-group to the sn-1 position of sn-glycerol 3-phosphate to form 1-acyl-sn-glycerol 3-phosphate (lysophosphatidic acid or LPA). Third, the enzyme 1-acyl-sn-glycerol-3-phosphate acyltransferase converts LPA into phosphatidic acid (PA or 1,2-diacyl-sn-glycerol 3-phosphate) by esterifying an acyl-group to the sn-2 position of the glycerol backbone. PA is then transferred to the inner mitochondrial membrane to continue cardiolipin synthesis. Fourth, magnesium-dependent phosphatidate cytidylyltransferase catalyzes the conversion of PA into CDP-diacylglycerol. Fifth, CDP-diacylglycerol--glycerol-3-phosphate 3-phosphatidyltransferase synthesizes phosphatidylglycerophosphate (PGP). Sixth, phosphatidylglycerophosphatase and protein-tyrosine phosphatase dephosphorylates PGP to form phosphatidylglycerol (PG). Last, cardiolipin synthase catalyzes the synthesis of cardiolipin by transferring a phosphatidyl group from a second CDP-diacylglycerol to PG. It requires a divalent metal cation cofactor.

References:
PMID 15057822, PMID 22673903, PMID 15489334, PMID 15632090